Pathway: Metabolic pathways - Actinocatenispora sera (part 8 of 8)
KEGG pathway aser01100
Organism: Actinocatenispora sera (Prokaryotes > Bacteria > Actinomycetota > Actinocatenispora)
Derived from the reference map by orthology, which does not show that the pathway is active here.

[Further reactions]
- Cob(I)alamin <=> Cobamide coenzyme. ATP + Cob(I)alamin <=> Triphosphate + Cobamide coenzyme (R01492, EC 2.5.1.17). Catalysed by cob(I)alamin adenosyltransferase: Asera_39090.
- Deoxycytidine <=> dCMP. dCMP + H2O <=> Deoxycytidine + Orthophosphate (R01664, EC 3.1.3.5). Catalysed by 5'-nucleotidase: Asera_18560; 5'-nucleotidase: Asera_41750.
- Pyridoxal <=> Pyridoxine. Pyridoxine + NADP+ <=> Pyridoxal + NADPH + H+ (R01708, EC 1.1.1.65). Catalysed by pyridoxine 4-dehydrogenase: Asera_33210, Asera_53160, Asera_54030, Asera_56350, Asera_60600, Asera_63760.
- Pyridoxal <=> Pyridoxamine. Pyridoxamine + H2O + Oxygen <=> Pyridoxal + Ammonia + Hydrogen peroxide (R01710, EC 1.4.3.5). Catalysed by pyridoxamine 5'-phosphate oxidase: pdxH, Asera_45440.
- Pyridoxal <=> Pyridoxine. Pyridoxine + Oxygen <=> Pyridoxal + Hydrogen peroxide (R01711, EC 1.4.3.5). Catalysed by pyridoxamine 5'-phosphate oxidase: pdxH, Asera_45440.
- (R)-S-Lactoylglutathione <=> (R)-Lactate. (R)-S-Lactoylglutathione + H2O <=> Glutathione + (R)-Lactate (R01736, EC 3.1.2.6). Catalysed by hydroxyacylglutathione hydrolase: Asera_47090.
- O-Acetyl-L-homoserine <=> L-Homocysteine. O-Acetyl-L-homoserine + Thiosulfate + Thioredoxin + H+ <=> L-Homocysteine + Sulfite + Thioredoxin disulfide + Acetate (R02026). Catalysed by cystathionine gamma-synthase: Asera_01530.
- Imidazole-4-acetaldehyde <=> Imidazole-4-acetate. Imidazole-4-acetaldehyde + NAD+ + H2O <=> Imidazole-4-acetate + NADH + H+ (R04065, EC 1.2.1.3). Catalysed by aldehyde dehydrogenase (NAD+): Asera_00670.
- Mannitol <=> D-Mannitol 1-phosphate. D-Mannitol 1-phosphate + H2O <=> Mannitol + Orthophosphate (R02167, EC 3.1.3.22). Catalysed by mannitol-1-/sugar-/sorbitol-6-phosphatase: Asera_39900.
- Nicotinamide-beta-riboside <=> Nicotinamide. Nicotinamide-beta-riboside + Orthophosphate <=> Nicotinamide + alpha-D-Ribose 1-phosphate (R02294, EC 2.4.2.1). Catalysed by purine-nucleoside phosphorylase: deoD.
- Nicotinamide-beta-riboside <=> Nicotinamide D-ribonucleotide. Nicotinamide D-ribonucleotide + H2O <=> Nicotinamide-beta-riboside + Orthophosphate (R02323, EC 3.1.3.5). Catalysed by 5'-nucleotidase: Asera_18560; 5'-nucleotidase: Asera_41750.
- Nicotinamide D-ribonucleotide <=> NAD+. NAD+ + H2O <=> AMP + Nicotinamide D-ribonucleotide (R00103, EC 3.6.1.22). Catalysed by NAD+ diphosphatase: nudC.
- Nicotinamide D-ribonucleotide <=> NAD+. ATP + Nicotinamide D-ribonucleotide <=> Diphosphate + NAD+ (R00137, EC 2.7.7.1, 2.7.7.18). Catalysed by nicotinate-nucleotide adenylyltransferase: nadD; HTH-type transcriptional regulator, transcriptional repressor of NAD biosynthesis genes: nadR.
- Nicotinamide D-ribonucleotide <=> Nicotinate D-ribonucleotide. Nicotinamide D-ribonucleotide + H2O <=> Nicotinate D-ribonucleotide + Ammonia (R02322, EC 3.5.1.42). Catalysed by nicotinamide-nucleotide amidase: Asera_50860.
- Nicotinamide-beta-riboside <=> Nicotinamide D-ribonucleotide. ATP + Nicotinamide-beta-riboside <=> ADP + Nicotinamide D-ribonucleotide (R02324, EC 2.7.1.22). Catalysed by HTH-type transcriptional regulator, transcriptional repressor of NAD biosynthesis genes: nadR.
- L-Rhamnofuranose <=> L-Rhamnono-1,4-lactone. L-Rhamnofuranose + NAD+ <=> L-Rhamnono-1,4-lactone + NADH + H+ (R03942, EC 1.1.1.173). Catalysed by L-rhamnose 1-dehydrogenase: Asera_44360.
- L-Rhamnonate <=> 2-Dehydro-3-deoxy-L-rhamnonate. L-Rhamnonate <=> 2-Dehydro-3-deoxy-L-rhamnonate + H2O (R03774, EC 4.2.1.90). Catalysed by L-rhamnonate dehydratase: rhmD (Asera_44340).
- Deoxycytidine <=> Deoxyuridine. Deoxycytidine + H2O <=> Deoxyuridine + Ammonia (R02485, EC 3.5.4.5). Catalysed by cytidine deaminase: Asera_22930, Asera_60810.
- Deoxyuridine <=> dUMP. ATP + Deoxyuridine <=> ADP + dUMP (R02099, EC 2.7.1.21). Catalysed by thymidine kinase: tdk.
- Deoxyuridine <=> dUMP. dUMP + H2O <=> Deoxyuridine + Orthophosphate (R02102, EC 3.1.3.5). Catalysed by 5'-nucleotidase: Asera_18560; 5'-nucleotidase: Asera_41750.
- Deoxyuridine <=> Uracil. Deoxyuridine + Orthophosphate <=> Uracil + 2-Deoxy-D-ribose 1-phosphate (R02484, EC 2.4.2.4, 2.4.2.1). Catalysed by thymidine phosphorylase: deoA; purine-nucleoside phosphorylase: deoD.
- (R)-S-Lactoylglutathione <=> Methylglyoxal. (R)-S-Lactoylglutathione <=> Glutathione + Methylglyoxal (R02530, EC 4.4.1.5). Catalysed by lactoylglutathione lyase: gloA (Asera_27140).
- beta-D-Fructose 6-phosphate <=> alpha-D-Glucose 6-phosphate. alpha-D-Glucose 6-phosphate <=> beta-D-Fructose 6-phosphate (R02740, EC 5.3.1.9). Catalysed by glucose-6-phosphate isomerase: pgi.
- 2-Deoxy-D-ribose 5-phosphate <=> D-Glyceraldehyde 3-phosphate. 2-Deoxy-D-ribose 5-phosphate <=> D-Glyceraldehyde 3-phosphate + Acetaldehyde (R01066, EC 4.1.2.4). Catalysed by deoxyribose-phosphate aldolase: Asera_00660.
- 2-Deoxy-D-ribose 5-phosphate <=> Deoxyribose. 2-Deoxy-D-ribose 5-phosphate + ADP <=> Deoxyribose + ATP (R02750, EC 2.7.1.15). Catalysed by ribokinase: rbsK_2, rbsK_3.
- 3-Oxoacyl-[acyl-carrier protein] <=> (3R)-3-Hydroxyacyl-[acyl-carrier protein]. (3R)-3-Hydroxyacyl-[acyl-carrier protein] + NADP+ <=> 3-Oxoacyl-[acyl-carrier protein] + NADPH + H+ (R02767, EC 1.1.1.100). Catalysed by 3-oxoacyl-[acyl-carrier protein] reductase: Asera_00470, fabG_1, Asera_08400, Asera_13340, Asera_17290, Asera_26050, Asera_31190, fabG_5, Asera_33830, Asera_39550, Asera_40780, Asera_44870, Asera_48030, Asera_48600, Asera_52320, fabG_7.
- UDP-N-acetylmuramoyl-L-alanine <=> UDP-N-acetylmuramoyl-L-alanyl-D-glutamate. ATP + UDP-N-acetylmuramoyl-L-alanine + D-Glutamate <=> ADP + Orthophosphate + UDP-N-acetylmuramoyl-L-alanyl-D-glutamate (R02783, EC 6.3.2.9). Catalysed by UDP-N-acetylmuramoylalanine--D-glutamate ligase: murD (Asera_50220).
- UDP-N-acetylmuramoyl-L-alanyl-gamma-D-glutamyl-L-lysine <=> UDPMurNAc(oyl-L-Ala-D-gamma-Glu-L-Lys-D-Ala-D-Ala). ATP + UDP-N-acetylmuramoyl-L-alanyl-gamma-D-glutamyl-L-lysine + D-Alanyl-D-alanine <=> ADP + Orthophosphate + UDPMurNAc(oyl-L-Ala-D-gamma-Glu-L-Lys-D-Ala-D-Ala) (R04573, EC 6.3.2.10). Catalysed by UDP-N-acetylmuramoyl-tripeptide--D-alanyl-D-alanine ligase: murF.
- UDPMurNAc(oyl-L-Ala-D-gamma-Glu-L-Lys-D-Ala-D-Ala) <=> MurAc(oyl-L-Ala-D-gamma-Glu-L-Lys-D-Ala-D-Ala)-diphospho-undecaprenol. UDPMurNAc(oyl-L-Ala-D-gamma-Glu-L-Lys-D-Ala-D-Ala) + di-trans,poly-cis-Undecaprenyl phosphate <=> UMP + MurAc(oyl-L-Ala-D-gamma-Glu-L-Lys-D-Ala-D-Ala)-diphospho-undecaprenol (R05629, EC 2.7.8.13). Catalysed by phospho-N-acetylmuramoyl-pentapeptide-transferase: mraY.
- MurAc(oyl-L-Ala-D-gamma-Glu-L-Lys-D-Ala-D-Ala)-diphospho-undecaprenol <=> Undecaprenyl-diphospho-N-acetylmuramoyl-(N-acetylglucosamine)-L-alanyl-gamma-D-glutamyl-L-lysyl-D-alanyl-D-alanine. MurAc(oyl-L-Ala-D-gamma-Glu-L-Lys-D-Ala-D-Ala)-diphospho-undecaprenol + UDP-N-acetyl-alpha-D-glucosamine <=> Undecaprenyl-diphospho-N-acetylmuramoyl-(N-acetylglucosamine)-L-alanyl-gamma-D-glutamyl-L-lysyl-D-alanyl-D-alanine + UDP (R05662, EC 2.4.1.227). Catalysed by UDP-N-acetylglucosamine--N-acetylmuramyl-(pentapeptide) pyrophosphoryl-undecaprenol N-acetylglucosamine transferase: murG_1, murG_2.
- Undecaprenyl-diphospho-N-acetylmuramoyl-(N-acetylglucosamine)-L-alanyl-gamma-D-glutamyl-L-lysyl-D-alanyl-D-alanine <=> Undecaprenyl-diphospho-N-acetylmuramoyl-(N-acetylglucosamine)-L-alanyl-D-isoglutaminyl-L-lysyl-D-alanyl-D-alanine. ATP + Undecaprenyl-diphospho-N-acetylmuramoyl-(N-acetylglucosamine)-L-alanyl-gamma-D-glutamyl-L-lysyl-D-alanyl-D-alanine + Ammonia <=> ADP + Orthophosphate + Undecaprenyl-diphospho-N-acetylmuramoyl-(N-acetylglucosamine)-L-alanyl-D-isoglutaminyl-L-lysyl-D-alanyl-D-alanine (R05030, EC 6.3.5.13). Catalysed by lipid II isoglutaminyl synthase (glutamine-hydrolysing): Asera_50310; lipid II isoglutaminyl synthase (glutamine-hydrolysing): Asera_50300.
- XTP <=> Xanthosine 5'-phosphate. XTP + H2O <=> Xanthosine 5'-phosphate + Diphosphate (R02720, EC 3.6.1.66). Catalysed by XTP/dITP diphosphohydrolase: Asera_23830.
- Pantetheine <=> Pantetheine 4'-phosphate. ATP + Pantetheine <=> ADP + Pantetheine 4'-phosphate (R02971, EC 2.7.1.33). Catalysed by type I pantothenate kinase: coaA; type III pantothenate kinase: coaX.
- UDP-N-acetylmuramoyl-L-alanine <=> UDP-N-acetylmuramate. ATP + UDP-N-acetylmuramate + L-Alanine <=> ADP + Orthophosphate + UDP-N-acetylmuramoyl-L-alanine (R03193, EC 6.3.2.8). Catalysed by UDP-N-acetylmuramate--alanine ligase: murC (Asera_50190).
- O-Acetyl-L-homoserine <=> L-Cystathionine. O-Acetyl-L-homoserine + L-Cysteine <=> L-Cystathionine + Acetate (R03217, EC 2.5.1.48). Catalysed by cystathionine gamma-synthase: Asera_01530.
- 4-Trimethylammoniobutanal <=> 4-Trimethylammoniobutanoate. 4-Trimethylammoniobutanal + NAD+ + H2O <=> 4-Trimethylammoniobutanoate + NADH + H+ (R03283, EC 1.2.1.3). Catalysed by aldehyde dehydrogenase (NAD+): Asera_00670.
- 2-Carboxy-2,5-dihydro-5-oxofuran-2-acetate <=> 2-Oxo-2,3-dihydrofuran-5-acetate. 2-Carboxy-2,5-dihydro-5-oxofuran-2-acetate <=> 2-Oxo-2,3-dihydrofuran-5-acetate + CO2 (R03470, EC 4.1.1.44). Catalysed by 4-carboxymuconolactone decarboxylase: Asera_50620.
- 2',3'-Cyclic AMP <=> 3'-AMP. 2',3'-Cyclic AMP + H2O <=> 3'-AMP (R03537, EC 3.1.4.16). Catalysed by 2',3'-cyclic-nucleotide 2'-phosphodiesterase / 3'-nucleotidase: Asera_33560.
- 3'-AMP <=> Adenosine. 3'-AMP + H2O <=> Adenosine + Orthophosphate (R01562, EC 3.1.3.6). Catalysed by 2',3'-cyclic-nucleotide 2'-phosphodiesterase / 3'-nucleotidase: Asera_33560.
- 2',3'-Cyclic UMP <=> 3'-UMP. 2',3'-Cyclic UMP + H2O <=> 3'-UMP (R03538, EC 3.1.4.16). Catalysed by 2',3'-cyclic-nucleotide 2'-phosphodiesterase / 3'-nucleotidase: Asera_33560.
- 3'-UMP <=> Uridine. 3'-UMP + H2O <=> Uridine + Orthophosphate (R01877, EC 3.1.3.6). Catalysed by 2',3'-cyclic-nucleotide 2'-phosphodiesterase / 3'-nucleotidase: Asera_33560.
- Carbamate <=> Carbamoyl phosphate. ATP + Carbamate <=> ADP + Carbamoyl phosphate (R01395, EC 2.7.2.2, 6.3.5.5). Catalysed by carbamate kinase: Asera_27880; carbamoyl-phosphate synthase large subunit: carB; carbamoyl-phosphate synthase small subunit: carA.
- D-Allose 6-phosphate <=> D-Allulose 6-phosphate (R09030, EC 5.3.1.6). Catalysed by ribose 5-phosphate isomerase B: Asera_32070, Asera_61140.
- L-Selenocysteine <=> L-Alanine + Hydrogen selenide. L-Selenocysteine + Reduced acceptor <=> Hydrogen selenide + L-Alanine + Acceptor (R03599, EC 4.4.1.16). Catalysed by cysteine desulfurase / selenocysteine lyase: csd (Asera_48730).
- Hydrogen selenide <=> Selenophosphoric acid. ATP + Hydrogen selenide + H2O <=> AMP + Selenophosphoric acid + Orthophosphate (R03595, EC 2.7.9.3). Catalysed by selenide, water dikinase: selD (Asera_57950).
- Selenophosphoric acid <=> L-Selenocysteinyl-tRNA(Sec). L-Seryl-tRNA(Sec) + Selenophosphoric acid <=> L-Selenocysteinyl-tRNA(Sec) + Orthophosphate (R08219, EC 2.9.1.1). Catalysed by L-seryl-tRNA(Ser) seleniumtransferase: selA (Asera_57940).
- 2-Dehydro-3-deoxy-L-fuconate <=> L-Fuconate. L-Fuconate <=> 2-Dehydro-3-deoxy-L-fuconate + H2O (R03688, EC 4.2.1.68). Catalysed by L-fuconate dehydratase: Asera_54460.
- Phylloquinone <=> Phylloquinol. Phylloquinone + NADH + H+ <=> Phylloquinol + NAD+ (R03816, EC 1.6.5.2). Catalysed by NAD(P)H dehydrogenase (quinone): Asera_41870, Asera_46020; NAD(P)H dehydrogenase (quinone): wrbA; NAD(P)H dehydrogenase (quinone): Asera_41720, Asera_42700, Asera_57850.
- Glutaminyl-tRNA <=> L-Glutamyl-tRNA(Gln). Glutaminyl-tRNA + L-Glutamate + Orthophosphate + ADP <=> L-Glutamyl-tRNA(Gln) + L-Glutamine + ATP + H2O (R03905, EC 6.3.5.7). Catalysed by aspartyl-tRNA(Asn)/glutamyl-tRNA(Gln) amidotransferase subunit A: amiE_2 (Asera_48290), gatA (Asera_53050); aspartyl-tRNA(Asn)/glutamyl-tRNA(Gln) amidotransferase subunit B: gatB (Asera_53040); aspartyl-tRNA(Asn)/glutamyl-tRNA(Gln) amidotransferase subunit C: gatC (Asera_53060).
- 2',3'-Cyclic CMP <=> 3'-CMP. 2',3'-Cyclic CMP + H2O <=> 3'-CMP (R03929, EC 3.1.4.16). Catalysed by 2',3'-cyclic-nucleotide 2'-phosphodiesterase / 3'-nucleotidase: Asera_33560.
- 3'-CMP <=> Cytidine. 3'-CMP + H2O <=> Cytidine + Orthophosphate (R02370, EC 3.1.3.6). Catalysed by 2',3'-cyclic-nucleotide 2'-phosphodiesterase / 3'-nucleotidase: Asera_33560.
- 3-Hydroxyisovaleryl-CoA <=> 3-Methylcrotonyl-CoA. 3-Hydroxyisovaleryl-CoA <=> 3-Methylcrotonyl-CoA + H2O (R04137, EC 4.2.1.17). Catalysed by enoyl-CoA hydratase: Asera_53360.
- Globoside <=> alpha-D-Galactosyl-(1->4)-beta-D-galactosyl-(1->4)-beta-D-glucosyl-(1<->1)-ceramide. alpha-D-Galactosyl-(1->4)-beta-D-galactosyl-(1->4)-beta-D-glucosyl-(1<->1)-ceramide + N-Acetyl-D-galactosamine <=> Globoside + H2O (R04184, EC 3.2.1.52). Catalysed by hexosaminidase: Asera_31660, Asera_47780.
- alpha-D-Galactosyl-(1->4)-beta-D-galactosyl-(1->4)-beta-D-glucosyl-(1<->1)-ceramide <=> Lactosylceramide. alpha-D-Galactosyl-(1->4)-beta-D-galactosyl-(1->4)-beta-D-glucosyl-(1<->1)-ceramide + H2O <=> D-Galactose + Lactosylceramide (R03618, EC 3.2.1.22). Catalysed by alpha-galactosidase: galA, Asera_18540, Asera_24450, Asera_35270, Asera_49490, Asera_61100.
- (2S,3S)-3-Hydroxy-2-methylbutanoyl-CoA <=> 2-Methylbut-2-enoyl-CoA. (2S,3S)-3-Hydroxy-2-methylbutanoyl-CoA <=> 2-Methylbut-2-enoyl-CoA + H2O (R04204, EC 4.2.1.17). Catalysed by enoyl-CoA hydratase: Asera_53360.
- 2-Methylbut-2-enoyl-CoA <=> (S)-2-Methylbutanoyl-CoA. (S)-2-Methylbutanoyl-CoA + Acceptor <=> 2-Methylbut-2-enoyl-CoA + Reduced acceptor (R03172, EC 1.3.8.5, 1.3.8.7). Catalysed by acyl-CoA dehydrogenase: acd; short-chain 2-methylacyl-CoA dehydrogenase: Asera_12160.
- O-1-Alk-1-enyl-2-acyl-sn-glycero-3-phosphoethanolamine <=> 1-Alkenyl-2-acylglycerol. O-1-Alk-1-enyl-2-acyl-sn-glycero-3-phosphoethanolamine + H2O <=> 1-Alkenyl-2-acylglycerol + Ethanolamine phosphate (R07381, EC 3.1.4.3). Catalysed by phospholipase C: plcC_1, plcC_2.
- 4-Carboxy-4-hydroxy-2-oxoadipate <=> (1E)-4-Oxobut-1-ene-1,2,4-tricarboxylate. 4-Carboxy-4-hydroxy-2-oxoadipate <=> (1E)-4-Oxobut-1-ene-1,2,4-tricarboxylate + H2O (R04478, EC 4.2.1.83). Catalysed by 4-oxalomesaconate hydratase: Asera_04240.
- N-Acetyl-D-galactosaminyl-(N-acetylneuraminyl)-D-galactosyl-D-glucosylceramide <=> GM3. N-Acetyl-D-galactosaminyl-(N-acetylneuraminyl)-D-galactosyl-D-glucosylceramide + H2O <=> GM3 + N-Acetyl-D-galactosamine (R04586, EC 3.2.1.52). Catalysed by hexosaminidase: Asera_31660, Asera_47780.
- Phenylpropanoate <=> cis-3-(Carboxy-ethyl)-3,5-cyclo-hexadiene-1,2-diol. Phenylpropanoate + Oxygen + NADH + H+ <=> cis-3-(Carboxy-ethyl)-3,5-cyclo-hexadiene-1,2-diol + NAD+ (R06782, EC 1.14.12.19). Catalysed by 3-phenylpropionate/trans-cinnamate dioxygenase ferredoxin reductase component: Asera_34480, Asera_57190; 3-phenylpropionate/trans-cinnamate dioxygenase ferredoxin component: Asera_48750.
- 5-Hydroxyindoleacetaldehyde <=> 5-Hydroxyindoleacetate. 5-Hydroxyindoleacetaldehyde + NAD+ + H2O <=> 5-Hydroxyindoleacetate + H+ + NADH (R04903, EC 1.2.1.3). Catalysed by aldehyde dehydrogenase (NAD+): Asera_00670.
- Se-Methyl-L-selenocysteine <=> Methaneselenol. Se-Methyl-L-selenocysteine + H2O <=> Pyruvate + Ammonia + Methaneselenol (R09366, EC 4.4.1.1). Catalysed by cystathionine gamma-lyase: cysA.
- L-Selenocysteine <=> L-Selenocystathionine. O-Phosphorylhomoserine + L-Selenocysteine <=> L-Selenocystathionine + Orthophosphate (R04944, EC 2.5.1.48). Catalysed by cystathionine gamma-synthase: Asera_01530.
- L-Selenocystathionine <=> Selenohomocysteine. L-Selenocystathionine + H2O <=> Selenohomocysteine + Ammonia + Pyruvate (R04941, EC 4.4.1.13). Catalysed by cysteine-S-conjugate beta-lyase: Asera_48130.
- Selenohomocysteine <=> L-Selenomethionine. Selenohomocysteine + 5-Methyltetrahydropteroyltri-L-glutamate <=> L-Selenomethionine + Tetrahydropteroyltri-L-glutamate (R09365, EC 2.1.1.13, 2.1.1.14). Catalysed by 5-methyltetrahydrofolate--homocysteine methyltransferase: metH; 5-methyltetrahydropteroyltriglutamate--homocysteine methyltransferase: Asera_42010.
- L-Selenomethionine <=> Methaneselenol. L-Selenomethionine + H2O <=> Methaneselenol + Ammonia + 2-Oxobutanoate (R04770, EC 4.4.1.1). Catalysed by cystathionine gamma-lyase: cysA.
- L-Selenomethionine <=> Selenomethionyl-tRNA(Met). ATP + L-Selenomethionine + tRNA(Met) <=> AMP + Diphosphate + Selenomethionyl-tRNA(Met) (R04773, EC 6.1.1.10). Catalysed by methionyl-tRNA synthetase: metG (Asera_02660).
- L-Selenocysteine <=> L-Selenocystathionine. O-Succinyl-L-homoserine + L-Selenocysteine <=> L-Selenocystathionine + Succinate (R04946, EC 2.5.1.48). Catalysed by cystathionine gamma-synthase: Asera_01530.
- GA2 <=> Lactosylceramide. GA2 + H2O <=> Lactosylceramide + N-Acetyl-D-galactosamine (R03492, EC 3.2.1.52). Catalysed by hexosaminidase: Asera_31660, Asera_47780.
- 2',3'-Cyclic GMP <=> Guanosine 3'-phosphate. 2',3'-Cyclic GMP + H2O <=> Guanosine 3'-phosphate (R05135, EC 3.1.4.16). Catalysed by 2',3'-cyclic-nucleotide 2'-phosphodiesterase / 3'-nucleotidase: Asera_33560.
- Guanosine 3'-phosphate <=> Guanosine. Guanosine 3'-phosphate + H2O <=> Guanosine + Orthophosphate (R02148, EC 3.1.3.6). Catalysed by 2',3'-cyclic-nucleotide 2'-phosphodiesterase / 3'-nucleotidase: Asera_33560.
- trans-3-Chloroacrylic acid <=> trans-3-Chloroallyl aldehyde. trans-3-Chloroallyl aldehyde + H2O <=> trans-3-Chloroacrylic acid + 2 H+ (R05237, EC 1.2.1.3). Catalysed by aldehyde dehydrogenase (NAD+): Asera_00670.
- trans-3-Chloroallyl aldehyde <=> trans-3-Chloro-2-propene-1-ol. trans-3-Chloro-2-propene-1-ol + NAD+ <=> trans-3-Chloroallyl aldehyde + NADH + H+ (R05233, EC 1.1.1.1). Catalysed by alcohol dehydrogenase, propanol-preferring: adh_2.
- trans-3-Chloro-2-propene-1-ol <=> trans-1,3-Dichloropropene. trans-1,3-Dichloropropene + H2O <=> trans-3-Chloro-2-propene-1-ol + Hydrochloric acid (R05367, EC 3.8.1.5). Catalysed by haloalkane dehalogenase: dhaA_1 (Asera_16660), dhaA_2 (Asera_64780).
- cis-3-Chloroacrylic acid <=> cis-3-Chloroallyl aldehyde. cis-3-Chloroallyl aldehyde + H2O <=> cis-3-Chloroacrylic acid + 2 H+ (R05238, EC 1.2.1.3). Catalysed by aldehyde dehydrogenase (NAD+): Asera_00670.
- cis-3-Chloroallyl aldehyde <=> cis-3-Chloro-2-propene-1-ol. cis-3-Chloro-2-propene-1-ol + NAD+ <=> cis-3-Chloroallyl aldehyde + NADH + H+ (R05234, EC 1.1.1.1). Catalysed by alcohol dehydrogenase, propanol-preferring: adh_2.
- cis-3-Chloro-2-propene-1-ol <=> cis-1,3-Dichloropropene. cis-1,3-Dichloropropene + H2O <=> cis-3-Chloro-2-propene-1-ol + Hydrochloric acid (R05368, EC 3.8.1.5). Catalysed by haloalkane dehalogenase: dhaA_1, dhaA_2.
- Chloroacetic acid <=> Chloroacetaldehyde. Chloroacetaldehyde + NAD+ + H2O <=> Chloroacetic acid + NADH + H+ (R05286, EC 1.2.1.3). Catalysed by aldehyde dehydrogenase (NAD+): Asera_00670.
- 2-Chloroethanol <=> 1,2-Dichloroethane. 1,2-Dichloroethane + H2O <=> 2-Chloroethanol + Hydrochloric acid (R05284, EC 3.8.1.5). Catalysed by haloalkane dehalogenase: dhaA_1, dhaA_2.
- Chloroacetic acid <=> Glycolate. Chloroacetic acid + H2O <=> Glycolate + Hydrochloric acid (R05287, EC 3.8.1.3). Catalysed by haloacetate dehalogenase: Asera_63480.
- Adipate semialdehyde <=> Adipate. Adipate semialdehyde + NADP+ + H2O <=> Adipate + NADPH + H+ (R05099, EC 1.2.1.4). Catalysed by NADP-dependent aldehyde dehydrogenase: Asera_23020.
- cis-2-Chloro-4-carboxymethylenebut-2-en-1,4-olide <=> 2-Chloromaleylacetate. cis-2-Chloro-4-carboxymethylenebut-2-en-1,4-olide + H2O <=> 2-Chloromaleylacetate (R05511, EC 3.1.1.45). Catalysed by carboxymethylenebutenolidase: Asera_07080, Asera_40670.
- L-Allothreonine <=> Glycine. L-Allothreonine <=> Glycine + Acetaldehyde (R06171, EC 4.1.2.48). Catalysed by threonine aldolase: Asera_33190.
- 4-Fluoromuconolactone <=> 2-Maleylacetate. 4-Fluoromuconolactone + H2O <=> 2-Maleylacetate + Hydrofluoric acid (R08121, EC 3.1.1.45). Catalysed by carboxymethylenebutenolidase: Asera_07080, Asera_40670.
- N-Acetyl-D-galactosamine <=> N-Acetyl-D-galactosamine 6-phosphate. N-Acetyl-D-galactosamine + Protein N(pi)-phospho-L-histidine <=> N-Acetyl-D-galactosamine 6-phosphate + Protein histidine (R08366, EC 2.7.1.-). Catalysed by N-acetylgalactosamine PTS system EIIB component: Asera_49670.
- 1D-chiro-Inositol <=> 1-Keto-D-chiro-inositol. 1D-chiro-Inositol + NAD+ <=> 1-Keto-D-chiro-inositol + NADH + H+ (R09951, EC 1.1.1.369). Catalysed by myo-inositol 2-dehydrogenase / D-chiro-inositol 1-dehydrogenase: iolG.
- Linamarin <=> Acetone cyanohydrin. Linamarin + H2O <=> Acetone cyanohydrin + beta-D-Glucose (R10040, EC 3.2.1.21). Catalysed by beta-glucosidase: Asera_07730, Asera_63070; beta-glucosidase: Asera_31640, Asera_39560.
- Propan-2-ol <=> Acetone. Propan-2-ol + NAD+ <=> Acetone + NADH + H+ (R10703, EC 1.1.1.-). Catalysed by alcohol dehydrogenase: Asera_27920.
- L-Rhamnose <=> L-Rhamnono-1,4-lactone. L-Rhamnose + NADP+ <=> L-Rhamnono-1,4-lactone + NADPH + H+ (R10788, EC 1.1.1.377, 1.1.1.378). Catalysed by L-rhamnose 1-dehydrogenase: Asera_44360.
- (S)-2-Aminobutanoate <=> 2-Oxobutanoate. (S)-2-Aminobutanoate + 2-Oxoglutarate <=> 2-Oxobutanoate + L-Glutamate (R10991, EC 2.6.1.42). Catalysed by branched-chain amino acid aminotransferase: ilvE.
- L-Rhamnose <=> L-Rhamnono-1,4-lactone. L-Rhamnose + NAD+ <=> L-Rhamnono-1,4-lactone + NADH + H+ (R10995, EC 1.1.1.378). Catalysed by L-rhamnose 1-dehydrogenase: Asera_44360.
- Acyl-[acyl-carrier protein] <=> Acyl phosphate. Acyl-[acyl-carrier protein] + Orthophosphate <=> Acyl phosphate + Acyl-carrier protein (R12240, EC 2.3.1.274). Catalysed by phosphate acyltransferase: plsX (Asera_52420).
- Daidzin <=> Daidzein. Daidzin + H2O <=> Daidzein + beta-D-Glucose (R13051, EC 3.2.1.21). Catalysed by beta-glucosidase: Asera_07730, Asera_63070; beta-glucosidase: Asera_31640, Asera_39560.
- D-Cysteate <=> Pyruvate. D-Cysteate + H2O <=> Pyruvate + HSO3- + Ammonia (R13759). Catalysed by L-cysteate sulfo-lyase: Asera_13220.
- Acyl-[acyl-carrier protein] + Malonyl-[acyl-carrier protein] <=> 3-Oxoacyl-[acyl-carrier protein] + CO2 + Acyl-carrier protein (R02768, EC 2.3.1.179). Catalysed by 3-oxoacyl-[acyl-carrier-protein] synthase II: Asera_00510, Asera_52960, fabF.
- 1,3,4,6-Tetrachloro-1,4-cyclohexadiene + H2O <=> 2,4,5-Trichloro-2,5-cyclohexadiene-1-ol + Hydrochloric acid (R05369, EC 3.8.1.5). Catalysed by haloalkane dehalogenase: dhaA_1, dhaA_2.
- 2,4,5-Trichloro-2,5-cyclohexadiene-1-ol + H2O <=> 2,5-Dichloro-2,5-cyclohexadiene-1,4-diol + Hydrochloric acid (R05370, EC 3.8.1.5). Catalysed by haloalkane dehalogenase: dhaA_1, dhaA_2.

[Other genes on the map]
- atpB (Asera_38990): ATP synthase subunit a [K02108]
- atpF (Asera_39010): ATP synthase subunit b [K02109]
- atpE (Asera_39000): ATP synthase subunit c [K02110]
- atpA (Asera_39030): ATP synthase subunit alpha [K02111; EC 7.1.2.2, 7.2.2.1]
- atpD (Asera_39050): ATP synthase subunit beta [K02112; EC 7.1.2.2, 7.2.2.1]
- atpH (Asera_39020): ATP synthase subunit delta [K02113]
- atpC (Asera_39060): ATP synthase epsilon chain [K02114]
- atpG (Asera_39040): ATP synthase gamma chain [K02115]
- coxA_1 (Asera_27500): cytochrome c oxidase subunit 1 [K02274; EC 7.1.1.9]
- coxA_2 (Asera_30760): cytochrome c oxidase subunit 1 [K02274; EC 7.1.1.9]
- coxA_3 (Asera_38540): cytochrome c oxidase subunit 1 [K02274; EC 7.1.1.9]
- coxB (Asera_32360): cytochrome c oxidase subunit II [K02275; EC 7.1.1.9]
- ctaE (Asera_32420): putative cytochrome c oxidase subunit 3 [K02276; EC 7.1.1.9]
- pbpB (Asera_50260): penicillin-binding protein PbpB [K03587; EC 3.4.16.4]
- Asera_01790: NADH dehydrogenase [K03885; EC 1.6.5.9]
- Asera_04150: oxidoreductase [K03885; EC 1.6.5.9]
- Asera_19380: oxidoreductase [K03885; EC 1.6.5.9]
- Asera_42350: dehydrogenase [K03885; EC 1.6.5.9]
- Asera_32430: putative ubiquinol-cytochrome c reductase cytochrome c subunit [K03889; EC 7.1.1.8]
- Asera_32440: ubiquinol-cytochrome c reductase iron-sulfur subunit [K03890; EC 7.1.1.8]
- qcrB_1 (Asera_01600): ubiquinol-cytochrome c reductase cytochrome b subunit [K03891; EC 7.1.1.8]
- qcrB_2 (Asera_32450): ubiquinol-cytochrome c reductase cytochrome b subunit [K03891; EC 7.1.1.8]
- Asera_12400: cell division protein FtsI [K05364]
- Asera_11320: D-alanyl-D-alanine carboxypeptidase [K07259; EC 3.4.16.4, 3.4.21.-]
- Asera_58800: D-alanyl-D-alanine carboxypeptidase [K07260; EC 3.4.17.14]
- Asera_27320: hypothetical protein [K14340; EC 2.4.1.-]
- Asera_50440: cytochrome P450 [K21164]
- Asera_33150: hypothetical protein [K21302; EC 3.1.3.64]
- Asera_33170: acid phosphatase [K21302; EC 3.1.3.64]
- Asera_40000: hypothetical protein [K21469; EC 3.4.16.4]
- gdh (Asera_38870): threonine dehydrogenase [K22969; EC 1.1.1.47]
- Asera_32370: cytochrome c oxidase polypeptide 4 [K27109; EC 7.1.1.9]
- Asera_32940: TIGR00300 family protein [K28013; EC 4.3.1.12]

[Modules complete in this genome]
- Valine/isoleucine biosynthesis, pyruvate => valine / 2-oxobutanoate => isoleucine (M00019)
- GABA (gamma-Aminobutyrate) shunt (M00027)
- C10-C20 isoprenoid biosynthesis, bacteria (M00364)
- C10-C20 isoprenoid biosynthesis, archaea (M00365)
- Histidine biosynthesis, PRPP => histidine (M00026)
- Ornithine biosynthesis, glutamate => ornithine (M00028)
- De novo purine biosynthesis, PRPP + glutamine => IMP (M00048)
- Adenine ribonucleotide biosynthesis, IMP => ADP,ATP (M00049)
- Guanine ribonucleotide biosynthesis, IMP => GDP,GTP (M00050)
- Pyrimidine ribonucleotide biosynthesis, UMP => UDP/UTP,CDP/CTP (M00052)
- Ectoine biosynthesis, aspartate => ectoine (M00033)
- Deoxyribonucleotide biosynthesis, ADP/GDP/CDP/UDP => dATP/dGTP/dCTP/dUTP (M00053)
- beta-Oxidation, acyl-CoA synthesis (M00086)
- Cysteine biosynthesis, homocysteine + serine => cysteine (M00338)
- NADH:quinone oxidoreductase, prokaryotes (M00144)
- Citrate cycle, first carbon oxidation, oxaloacetate => 2-oxoglutarate (M00010)
- Citrate cycle, second carbon oxidation, 2-oxoglutarate => oxaloacetate (M00011)
- Glyoxylate cycle (M00012)
- Glycolysis, core module involving three-carbon compounds (M00002)
- Pentose phosphate pathway (Pentose phosphate cycle) (M00004)
- PRPP biosynthesis, ribose-5P => PRPP (M00005)
- Pentose phosphate pathway, oxidative phase, glucose-6P => ribulose-5P (M00006)
- Glycolysis (Embden-Meyerhof pathway), glucose => pyruvate (M00001)
- NAD biosynthesis, aspartate => quinolinate => NAD (M00115)
- Pantothenate biosynthesis, valine/L-aspartate => pantothenate (M00119)
- Pentose phosphate pathway, non-oxidative phase, fructose-6P => ribose-5P (M00007)
- Citrate cycle (TCA cycle, Krebs cycle) (M00009)
- Proline biosynthesis, glutamate => proline (M00015)
- Lysine biosynthesis, succinyl-DAP pathway, aspartate => lysine (M00016)
- Threonine biosynthesis, aspartate => homoserine => threonine (M00018)
- Coenzyme A biosynthesis, pantothenate => CoA (M00120)
- C5 isoprenoid biosynthesis, non-mevalonate pathway (M00096)
- Lycopene biosynthesis, geranylgeranyl-PP => lycopene (M00097)
- Cytochrome bc1 complex respiratory unit (M00151)
- Cytochrome c oxidase, prokaryotes (M00155)
- Glycine cleavage system (M00621)
- Galactose degradation, Leloir pathway, galactose => alpha-D-glucose-1P (M00632)
- UDP-Gal biosynthesis, Gal => UDP-Gal (M00554)
- Isoleucine biosynthesis, threonine => 2-oxobutanoate => isoleucine (M00570)
- F-type ATPase, prokaryotes and chloroplasts (M00157)
- Leucine biosynthesis, 2-oxoisovalerate => 2-oxoisocaproate (M00432)
- CAM (Crassulacean acid metabolism), dark (M00168)
- Pyruvate oxidation, pyruvate => acetyl-CoA (M00307)
- Phosphatidylethanolamine (PE) biosynthesis, PA => PS => PE (M00093)
- Arginine biosynthesis, ornithine => arginine (M00844)
- Siroheme biosynthesis, glutamyl-tRNA => siroheme (M00846)
- Glycogen biosynthesis, glucose-1P => glycogen/starch (M00854)
- Lipoic acid biosynthesis, plants and bacteria, octanoyl-ACP => dihydrolipoyl-E2/H (M00881)
- Pyrimidine deoxyribonucleotide biosynthesis, UDP => dTTP (M00938)
- Proline degradation, proline => glutamate (M00970)
- Heme biosynthesis, bacteria, glutamyl-tRNA => coproporphyrin III => heme (M00926)
- UDP-GlcNAc biosynthesis, prokaryotes, Fru-6P => UDP-GlcNAc (M00909)
- Pyridoxal phosphate biosynthesis, R5P + glyceraldehyde-3P + glutamine => pyridoxal-P (M00916)
- Menaquinone biosynthesis, futalosine pathway (M00930)
- UDP-MurNAc biosynthesis, Fru-6P => UDP-MurNAc (M00995)
- Ornithine-ammonia cycle (M00978)
- GDP-Man biosynthesis, Fru-6P => GDP-Man (M01000)

[Related pathways]
- Glycolysis / Gluconeogenesis; Citrate cycle (TCA cycle); Pentose phosphate pathway; Pentose and glucuronate interconversions; Fructose and mannose metabolism; Galactose metabolism; Ascorbate and aldarate metabolism; Fatty acid biosynthesis; Fatty acid degradation; Mycolic acid biosynthesis; Ubiquinone and other terpenoid-quinone biosynthesis; Oxidative phosphorylation; Arginine biosynthesis; Purine metabolism; Pyrimidine metabolism; Alanine, aspartate and glutamate metabolism; Glycine, serine and threonine metabolism; Monobactam biosynthesis; Cysteine and methionine metabolism; Valine, leucine and isoleucine degradation; Valine, leucine and isoleucine biosynthesis; Lysine biosynthesis; Lysine degradation; Penicillin and cephalosporin biosynthesis; Arginine and proline metabolism; Carbapenem biosynthesis; Histidine metabolism; Tyrosine metabolism; Phenylalanine metabolism; Chlorocyclohexane and chlorobenzene degradation; Benzoate degradation; Fluorobenzoate degradation; Tryptophan metabolism; Phenylalanine, tyrosine and tryptophan biosynthesis; Novobiocin biosynthesis; Phenazine biosynthesis; beta-Alanine metabolism; Taurine and hypotaurine metabolism; Phosphonate and phosphinate metabolism; Selenocompound metabolism; Cyanoamino acid metabolism; D-Amino acid metabolism; Glutathione metabolism; Starch and sucrose metabolism; Other glycan degradation; Other types of O-glycan biosynthesis; Mannose type O-glycan biosynthesis; Amino sugar and nucleotide sugar metabolism; Streptomycin biosynthesis; Polyketide sugar unit biosynthesis; Biosynthesis of various nucleotide sugars; Exopolysaccharide biosynthesis; Peptidoglycan biosynthesis; Teichoic acid biosynthesis; Glycerolipid metabolism; Inositol phosphate metabolism; Glycerophospholipid metabolism; Ether lipid metabolism; alpha-Linolenic acid metabolism; Sphingolipid metabolism; Pyruvate metabolism; Toluene degradation; Polycyclic aromatic hydrocarbon degradation; Chloroalkane and chloroalkene degradation; Naphthalene degradation; Aminobenzoate degradation; Glyoxylate and dicarboxylate metabolism; Propanoate metabolism; Styrene degradation; Butanoate metabolism; C5-Branched dibasic acid metabolism; One carbon pool by folate; Methane metabolism; Carbon fixation by Calvin cycle; Other carbon fixation pathways; Thiamine metabolism; Riboflavin metabolism; Vitamin B6 metabolism; Nicotinate and nicotinamide metabolism; Pantothenate and CoA biosynthesis; Biotin metabolism; Lipoic acid metabolism; Folate biosynthesis; Porphyrin metabolism; Terpenoid backbone biosynthesis; Carotenoid biosynthesis; Pinene, camphor and geraniol degradation; Sesquiterpenoid and triterpenoid biosynthesis; Nitrogen metabolism; Sulfur metabolism; Caprolactam degradation; Degradation of flavonoids; Biosynthesis of various siderophores; Steroid degradation; Biosynthesis of various plant secondary metabolites; Biosynthesis of unsaturated fatty acids; Biosynthesis of vancomycin group antibiotics; Biosynthesis of enediyne antibiotics
